Pathway: Flagellar assembly - Chlamydia trachomatis G/9301
KEGG pathway ctv02040
Organism: Chlamydia trachomatis G/9301 (Prokaryotes > Bacteria > Chlamydiota > Chlamydia)
Genes are placed on KEGG's reference pathway by orthology. The organism may not use every step.
Class: Cellular Processes > Cell motility

Genes
- CTG9301_03815: type III secretion system protein [K02409]
- CTG9301_03810: hypothetical protein [K02411]
- CTG9301_03805: type III secretion system ATPase [K02412; EC 7.4.2.8]
- CTG9301_03555: type III secretion system protein [K02417]
- CTG9301_00315: type III secretion system protein [K02400]
- CTG9301_03245: RNA polymerase sigma factor [K03086]
- CTG9301_03215: RNA polymerase factor sigma-54 [K03092]
- CTG9301_00320: RNA polymerase sigma factor sigma-28 [K02405]
